One subsystem of akk_GCF_018847155.1 (Zhangjyfree/fast-mic-manuscript), a genome-scale metabolic model of an organism or community that the file does not name: 88 reactions and 5 genes.

1. Dodecanoyl-[acyl-carrier protein]:malonyl-CoA C-acyltransferase(decarboxylating, oxoacyl- and enoyl-reducing), EC 2.3.1.85, 2.3.1.86
   H+ + NADH + (2E)-Dodecenoyl-[acp] → NAD + Dodecanoyl-ACP  (cytosol)
   Genes: NZ_CP072024_1_1147 or NZ_CP072024_1_1687 or NZ_CP072024_1_1827

2. dodecanoyl-[acyl-carrier-protein]:malonyl-[acyl-carrier-protein] C-acyltransferase (decarboxylating), EC 2.3.1.179, 2.3.1.41
   H+ + Dodecanoyl-ACP + Malonyl-acyl-carrierprotein- → CO2 + 3-oxotetradecanoyl-acp + ACP  (cytosol)
   Genes: NZ_CP072024_1_1147 or NZ_CP072024_1_1687 or NZ_CP072024_1_376

3. (3R)-3-Hydroxytetradecanoyl-[acyl-carrier-protein]:NADP+ oxidoreductase, EC 2.3.1.85, 2.3.1.86
   NADP + HMA ⇌ H+ + NADPH + 3-oxotetradecanoyl-acp  (cytosol)
   Genes: NZ_CP072024_1_1147 or NZ_CP072024_1_1687

4. (3R)-3-Hydroxybutanoyl-[acyl-carrier-protein] hydro-lyase, EC 4.2.1.59
   (R)-3-Hydroxybutanoyl-[acyl-carrier protein] → H2O + But-2-enoyl-[acyl-carrier protein]  (cytosol)
   Genes: NZ_CP072024_1_2092

5. Butyryl-[acyl-carrier protein]:malonyl-CoA C-acyltransferase(decarboxylating, oxoacyl- and enoyl-reducing), EC 2.3.1.85, 2.3.1.86
   H+ + NADH + But-2-enoyl-[acyl-carrier protein] → NAD + Butyryl-ACP  (cytosol)
   Genes: NZ_CP072024_1_1147 or NZ_CP072024_1_1687 or NZ_CP072024_1_1827

6. butyryl-[acyl-carrier protein]:malonyl-[acyl-carrier-protein] C-acyltransferase (decarboxylating), EC 2.3.1.179, 2.3.1.41
   H+ + Butyryl-ACP + Malonyl-acyl-carrierprotein- → CO2 + 3-Oxohexanoyl-[acp] + ACP  (cytosol)
   Genes: NZ_CP072024_1_1147 or NZ_CP072024_1_1687 or NZ_CP072024_1_376

7. (3R)-3-Hydroxyhexanoyl-[acyl-carrier-protein]:NADP+ oxidoreductase, EC 2.3.1.85, 2.3.1.86
   NADP + D-3-Hydroxyhexanoyl-[acp] ⇌ H+ + NADPH + 3-Oxohexanoyl-[acp]  (cytosol)
   Genes: NZ_CP072024_1_1147 or NZ_CP072024_1_1687

8. Butyryl-[acyl-carrier protein]:malonyl-CoA C-acyltransferase(decarboxylating, oxoacyl- and enoyl-reducing and thioester-hydrolysing), EC 1.3.1.10, 1.3.1.104, 1.3.1.39
   H+ + NADPH + But-2-enoyl-[acyl-carrier protein] → NADP + Butyryl-ACP  (cytosol)
   Genes: NZ_CP072024_1_1827

9. 3-hydroxyacyl-[acyl-carrier-protein] dehydratase (n-C4:0), EC 4.2.1.59
   (R)-3-Hydroxyacyl-[acyl-carrier protein] ⇌ H2O + But-2-enoyl-[acyl-carrier protein]  (cytosol)
   Genes: NZ_CP072024_1_2092

10. (3R)-3-Hydroxybutanoyl-[acyl-carrier-protein] hydro-lyase, EC 2.3.1.85, 2.3.1.86
   D-3-Hydroxyhexanoyl-[acp] ⇌ H2O + (2E)-Hexenoyl-[acp]  (cytosol)
   Genes: NZ_CP072024_1_1147 or NZ_CP072024_1_1687 or NZ_CP072024_1_2092

11. Hexanoyl-[acyl-carrier protein]:malonyl-CoA C-acyltransferase(decarboxylating, oxoacyl- and enoyl-reducing), EC 2.3.1.85, 2.3.1.86
   H+ + NADH + (2E)-Hexenoyl-[acp] → NAD + Hexanoyl-ACP  (cytosol)
   Genes: NZ_CP072024_1_1147 or NZ_CP072024_1_1687 or NZ_CP072024_1_1827

12. hexanoyl-[acyl-carrier protein]:malonyl-[acyl-carrier-protein] C-acyltransferase (decarboxylating), EC 2.3.1.179, 2.3.1.41
   H+ + Hexanoyl-ACP + Malonyl-acyl-carrierprotein- → CO2 + 3-oxooctanoyl-acp + ACP  (cytosol)
   Genes: NZ_CP072024_1_1147 or NZ_CP072024_1_1687 or NZ_CP072024_1_376

13. (3R)-3-Hydroxyoctanoyl-[acyl-carrier-protein]:NADP+ oxidoreductase, EC 2.3.1.85, 2.3.1.86
   NADP + (R)-3-Hydroxyoctanoyl-[acyl-carrier protein] ⇌ H+ + NADPH + 3-oxooctanoyl-acp  (cytosol)
   Genes: NZ_CP072024_1_1147 or NZ_CP072024_1_1687

14. Hexanoyl-[acyl-carrier protein]:oxoacyl- and enoyl-reducing and thioester-hydrolysing), EC 2.3.1.85, 2.3.1.86
   H+ + NADPH + (2E)-Hexenoyl-[acp] → NADP + Hexanoyl-ACP  (cytosol)
   Genes: NZ_CP072024_1_1147 or NZ_CP072024_1_1687 or NZ_CP072024_1_1827

15. (3R)-3-Hydroxypalmitoyl-[acyl-carrier-protein] hydro-lyase, EC 2.3.1.85, 2.3.1.86
   R-3-hydroxypalmitoyl-acyl-carrierprotein- ⇌ H2O + (2E)-Hexadecenoyl-[acp]  (cytosol)
   Genes: NZ_CP072024_1_1147 or NZ_CP072024_1_1687 or NZ_CP072024_1_2092

16. Hexadecanoyl-[acyl-carrier protein]:malonyl-CoA C-acyltransferase(decarboxylating, oxoacyl- and enoyl-reducing), EC 2.3.1.85, 2.3.1.86
   H+ + NADH + (2E)-Hexadecenoyl-[acp] → NAD + hexadecanoyl-acp  (cytosol)
   Genes: NZ_CP072024_1_1147 or NZ_CP072024_1_1687 or NZ_CP072024_1_1827

17. Hexadecanoyl-[acyl-carrier protein:malonyl-CoA C-acyltransferase(decarboxylating, oxoacyl- and enoyl-reducing and thioester-hydrolysing), EC 2.3.1.85, 2.3.1.86
   H+ + NADPH + (2E)-Hexadecenoyl-[acp] → NADP + hexadecanoyl-acp  (cytosol)
   Genes: NZ_CP072024_1_1147 or NZ_CP072024_1_1687 or NZ_CP072024_1_1827

18. trans hexadecenoyl-[acp] reductase, EC 1.3.1.9
   H+ + NADH + (2E)-Hexadecenoyl-[acp] → NAD + Palmitoyl-ACP  (cytosol)
   Genes: NZ_CP072024_1_1827

19. 3-oxoacyl-[acyl-carrier-protein] synthase (n-C18:0), EC 2.3.1.179, 2.3.1.41
   H+ + Malonyl-acyl-carrierprotein- + Palmitoyl-ACP → CO2 + ACP + 3-Oxooctadecanoyl-[acyl-carrier protein]  (cytosol)
   Genes: NZ_CP072024_1_376

20. 3-oxoacyl-[acyl-carrier-protein] reductase (n-C18:0), EC 1.1.1.100
   H+ + NADPH + 3-Oxooctadecanoyl-[acyl-carrier protein] ⇌ NADP + R-3-Hydroxyoctadecanoyl-acyl-carrierprotein-  (cytosol)

21. 3-hydroxyacyl-[acyl-carrier-protein] dehydratase (n-C18:0), EC 4.2.1.59
   R-3-Hydroxyoctadecanoyl-acyl-carrierprotein- → H2O + trans-octadec-2-enoyl-[acyl-carrier protein]  (cytosol)
   Genes: NZ_CP072024_1_2092

22. trans hexadecenoyl-[acp] reductase (NADPH, B-specific), EC 1.3.1.10, 1.3.1.104, 1.3.1.39
   H+ + NADPH + (2E)-Hexadecenoyl-[acp] ⇌ NADP + Palmitoyl-ACP  (cytosol)
   Genes: NZ_CP072024_1_1827

23. (3R)-3-Hydroxybutanoyl-[acyl-carrier-protein] hydro-lyase, EC 2.3.1.85, 2.3.1.86
   (R)-3-Hydroxyoctanoyl-[acyl-carrier protein] → H2O + (2E)-Octenoyl-[acp]  (cytosol)
   Genes: NZ_CP072024_1_1147 or NZ_CP072024_1_1687 or NZ_CP072024_1_2092

24. Octanoyl-[acyl-carrier protein]:malonyl-CoA C-acyltransferase(decarboxylating, oxoacyl- and enoyl-reducing), EC 2.3.1.85, 2.3.1.86
   H+ + NADH + (2E)-Octenoyl-[acp] → NAD + Octanoyl-ACP  (cytosol)
   Genes: NZ_CP072024_1_1147 or NZ_CP072024_1_1687 or NZ_CP072024_1_1827

25. Octanoyl-[acyl-carrier protein]:malonyl-[acyl-carrier-protein] C-acyltransferase (decarboxylating), EC 2.3.1.179, 2.3.1.41
   H+ + Octanoyl-ACP + Malonyl-acyl-carrierprotein- → CO2 + 3-oxodecanoyl-acp + ACP  (cytosol)
   Genes: NZ_CP072024_1_1147 or NZ_CP072024_1_1687 or NZ_CP072024_1_376

26. (3R)-3-Hydroxydecanoyl-[acyl-carrier-protein]:NADP+ oxidoreductase, EC 2.3.1.85, 2.3.1.86
   H+ + NADPH + 3-oxodecanoyl-acp → NADP + (R)-3-Hydroxydecanoyl-[acyl-carrier protein]  (cytosol)
   Genes: NZ_CP072024_1_1147 or NZ_CP072024_1_1687

27. (3R)-3-Hydroxybutanoyl-[acyl-carrier-protein] hydro-lyase, EC 2.3.1.85, 2.3.1.86
   (R)-3-Hydroxydecanoyl-[acyl-carrier protein] ⇌ H2O + (2E)-Decenoyl-[acp]  (cytosol)
   Genes: NZ_CP072024_1_1147 or NZ_CP072024_1_1687 or NZ_CP072024_1_2092

28. Decanoyl-[acyl-carrier protein]:malonyl-CoA C-acyltransferase(decarboxylating, oxoacyl- and enoyl-reducing), EC 2.3.1.85, 2.3.1.86
   H+ + NADH + (2E)-Decenoyl-[acp] → NAD + Decanoyl-ACP  (cytosol)
   Genes: NZ_CP072024_1_1147 or NZ_CP072024_1_1687 or NZ_CP072024_1_1827

29. Decanoyl-[acyl-carrier protein]:malonyl-[acyl-carrier-protein] C-acyltransferase (decarboxylating), EC 2.3.1.179, 2.3.1.41
   H+ + Decanoyl-ACP + Malonyl-acyl-carrierprotein- → CO2 + 3-oxododecanoyl-acp + ACP  (cytosol)
   Genes: NZ_CP072024_1_1147 or NZ_CP072024_1_1687 or NZ_CP072024_1_376

30. (3R)-3-Hydroxydodecanoyl-[acyl-carrier-protein]:NADP+ oxidoreductase, EC 2.3.1.85, 2.3.1.86
   NADP + D-3-Hydroxydodecanoyl-[acp] ⇌ H+ + NADPH + 3-oxododecanoyl-acp  (cytosol)
   Genes: NZ_CP072024_1_1147 or NZ_CP072024_1_1687

31. Decanoyl-[acyl-carrier protein]:malonyl-CoA C-acyltransferase(decarboxylating, oxoacyl- and enoyl-reducing and thioester-hydrolysing), EC 2.3.1.85, 2.3.1.86
   H+ + NADPH + (2E)-Decenoyl-[acp] → NADP + Decanoyl-ACP  (cytosol)
   Genes: NZ_CP072024_1_1147 or NZ_CP072024_1_1687 or NZ_CP072024_1_1827

32. Octanoyl-[acyl-carrier protein]:malonyl-CoA C-acyltransferase(decarboxylating, oxoacyl- and enoyl-reducing and thioester-hydrolysing), EC 2.3.1.85, 2.3.1.86
   H+ + NADPH + (2E)-Octenoyl-[acp] → NADP + Octanoyl-ACP  (cytosol)
   Genes: NZ_CP072024_1_1147 or NZ_CP072024_1_1687 or NZ_CP072024_1_1827

33. (3R)-3-Hydroxypalmitoyl-[acyl-carrier-protein] hydro-lyase, EC 2.3.1.85, 2.3.1.86
   HMA ⇌ H2O + (2E)-Tetradecenoyl-[acp]  (cytosol)
   Genes: NZ_CP072024_1_1147 or NZ_CP072024_1_1687 or NZ_CP072024_1_2092

34. Tetradecanoyl-[acyl-carrier protein]:malonyl-CoA C-acyltransferase(decarboxylating, oxoacyl- and enoyl-reducing), EC 2.3.1.85, 2.3.1.86
   H+ + NADH + (2E)-Tetradecenoyl-[acp] → NAD + Myristoyl-ACP  (cytosol)
   Genes: NZ_CP072024_1_1147 or NZ_CP072024_1_1687 or NZ_CP072024_1_1827

35. Tetradecanoyl-[acyl-carrier protein]:malonyl-[acyl-carrier-protein] C-acyltransferase (decarboxylating), EC 2.3.1.179, 2.3.1.41
   H+ + Myristoyl-ACP + Malonyl-acyl-carrierprotein- → CO2 + 3-oxohexadecanoyl-acp + ACP  (cytosol)
   Genes: NZ_CP072024_1_1147 or NZ_CP072024_1_1687 or NZ_CP072024_1_376

36. (3R)-3-Hydroxypalmitoyl-[acyl-carrier-protein]:NADP+ oxidoreductase, EC 2.3.1.85, 2.3.1.86
   NADP + R-3-hydroxypalmitoyl-acyl-carrierprotein- ⇌ H+ + NADPH + 3-oxohexadecanoyl-acp  (cytosol)
   Genes: NZ_CP072024_1_1147 or NZ_CP072024_1_1687

37. Tetradecanoyl-[acyl-carrier protein]:malonyl-CoA C-acyltransferase(decarboxylating, oxoacyl- and enoyl-reducing and thioester-hydrolysing), EC 2.3.1.85, 2.3.1.86
   H+ + NADPH + (2E)-Tetradecenoyl-[acp] → NADP + Myristoyl-ACP  (cytosol)
   Genes: NZ_CP072024_1_1147 or NZ_CP072024_1_1687 or NZ_CP072024_1_1827

38. (3R)-3-Hydroxybutanoyl-[acyl-carrier protein]:NADP+ oxidoreductase, EC 2.3.1.85, 2.3.1.86
   NADP + (R)-3-Hydroxybutanoyl-[acyl-carrier protein] ⇌ H+ + NADPH + Acetoacetyl-ACP  (cytosol)
   Genes: NZ_CP072024_1_1147 or NZ_CP072024_1_1687

39. Acyl-[acyl-carrier-protein]:malonyl-[acyl-carrier-protein] C-acyltransferase (decarboxylating), EC 2.3.1.179, 2.3.1.41
   H+ + Malonyl-acyl-carrierprotein- + Acetyl-ACP → CO2 + Acetoacetyl-ACP + ACP  (cytosol)
   Genes: NZ_CP072024_1_1147 or NZ_CP072024_1_1687 or NZ_CP072024_1_376

40. Dodecanoyl-[acyl-carrier protein]: malonyl-CoA C-acyltransferase(decarboxylating, oxoacyl- and enoyl-reducing and thioester-hydrolysing), EC 2.3.1.85, 2.3.1.86
   H+ + NADPH + (2E)-Dodecenoyl-[acp] → NADP + Dodecanoyl-ACP  (cytosol)
   Genes: NZ_CP072024_1_1147 or NZ_CP072024_1_1687 or NZ_CP072024_1_1827

41. 4-methyl-3-oxo-hexanoyl-ACP:NADP+ oxidoreductase, EC 1.1.1.100
   H+ + NADPH + 4-methyl-3-oxo-hexanoyl-ACP ⇌ NADP + 4-methyl-3-hydroxy-hexanoyl-ACP  (cytosol)

42. 6-methyl-3-oxo-octanoyl-ACP:NADP+ oxidoreductase, EC 1.1.1.100
   H+ + NADPH + 6-methyl-3-oxo-octanoyl-ACP ⇌ NADP + 6-methyl-3-hydroxy-octanoyl-ACP  (cytosol)

43. 8-methyl-3-oxo-decanoyl-ACP:NADP+ oxidoreductase, EC 1.1.1.100
   H+ + NADPH + 8-methyl-3-oxo-decanoyl-ACP ⇌ NADP + 8-methyl-3-hydroxy-decanoyl-ACP  (cytosol)

44. 10-methyl-3-oxo-dodecanoyl-ACP:NADP+ oxidoreductase, EC 1.1.1.100
   H+ + NADPH + 10-methyl-3-oxo-dodecanoyl-ACP ⇌ NADP + 10-methyl-3-hydroxy-dodecanoyl-ACP  (cytosol)

45. 12-methyl-3-oxo-tetra-decanoyl-ACP:NADP+ oxidoreductase, EC 1.1.1.100
   H+ + NADPH + 12-methyl-3-oxo-tetra-decanoyl-ACP ⇌ NADP + 12-methyl-3-hydroxy-tetra-decanoyl-ACP  (cytosol)

46. 14-methyl-3-oxo-hexa-decanoyl-ACP:NADP+ oxidoreductase, EC 1.1.1.100
   H+ + NADPH + 14-methyl-3-oxo-hexa-decanoyl-ACP ⇌ NADP + 14-methyl-3-hydroxy-hexa-decanoyl-ACP  (cytosol)

47. 5-methyl-3-oxo-hexanoyl-ACP:NADP+ oxidoreductase, EC 1.1.1.100
   H+ + NADPH + 5-methyl-3-oxo-hexanoyl-ACP ⇌ NADP + 5-methyl-3-hydroxy-hexanoyl-ACP  (cytosol)

48. 7-methyl-3-oxo-octanoyl-ACP:NADP+ oxidoreductase, EC 1.1.1.100
   H+ + NADPH + 7-methyl-3-oxo-octanoyl-ACP ⇌ NADP + 7-methyl-3-hydroxy-octanoyl-ACP  (cytosol)

49. 9-methyl-3-oxo-decanoyl-ACP:NADP+ oxidoreductase, EC 1.1.1.100
   H+ + NADPH + 9-methyl-3-oxo-decanoyl-ACP ⇌ NADP + 9-methyl-3-hydroxy-decanoyl-ACP  (cytosol)

50. 11-methyl-3-oxo-dodecanoyl-ACP:NADP+ oxidoreductase, EC 1.1.1.100
   H+ + NADPH + 11-methyl-3-oxo-dodecanoyl-ACP ⇌ NADP + 11-methyl-3-hydroxy-dodecanoyl-ACP  (cytosol)

51. 13-methyl-3-oxo-tetra-decanoyl-ACP:NADP+ oxidoreductase, EC 1.1.1.100
   H+ + NADPH + 13-methyl-3-oxo-tetra-decanoyl-ACP ⇌ NADP + 13-methyl-3-hydroxy-tetra-decanoyl-ACP  (cytosol)

52. 15-methyl-3-oxo-hexa-decanoyl-ACP:NADP+ oxidoreductase, EC 1.1.1.100
   H+ + NADPH + 15-methyl-3-oxo-hexa-decanoyl-ACP ⇌ NADP + 15-methyl-3-hydroxy-hexa-decanoyl-ACP  (cytosol)

53. 4-methyl-3-oxo-pentanoyl-ACP:NADP+ oxidoreductase, EC 1.1.1.100
   H+ + NADPH + 4-methyl-3-oxo-pentanoyl-ACP ⇌ NADP + 4-methyl-3-hydroxy-pentanoyl-ACP  (cytosol)

54. 6-methyl-3-oxo-heptanoyl-ACP:NADP+ oxidoreductase, EC 1.1.1.100
   H+ + NADPH + 6-methyl-3-oxo-heptanoyl-ACP ⇌ NADP + 6-methyl-3-hydroxy-heptanoyl-ACP  (cytosol)

55. 8-methyl-3-oxo-nonanoyl-ACP:NADP+ oxidoreductase, EC 1.1.1.100
   H+ + NADPH + 8-methyl-3-oxo-nonanoyl-ACP ⇌ NADP + 8-methyl-3-hydroxy-nonanoyl-ACP  (cytosol)

56. 10-methyl-3-oxo-undecanoyl-ACP:NADP+ oxidoreductase, EC 1.1.1.100
   H+ + NADPH + 10-methyl-3-oxo-undecanoyl-ACP ⇌ NADP + 10-methyl-3-hydroxy-undecanoyl-ACP  (cytosol)

57. 12-methyl-3-oxo-tridecanoyl-ACP:NADP+ oxidoreductase, EC 1.1.1.100
   H+ + NADPH + 12-methyl-3-oxo-tridecanoyl-ACP ⇌ NADP + 12-methyl-3-hydroxy-tridecanoyl-ACP  (cytosol)

58. 14-methyl-3-oxo-pentadecanoyl-ACP:NADP+ oxidoreductase, EC 1.1.1.100
   H+ + NADPH + 14-methyl-3-oxo-pentadecanoyl-ACP ⇌ NADP + 14-methyl-3-hydroxy-pentadecanoyl-ACP  (cytosol)

59. 3-Hydroxyoctodecanoyl-ACP:NADP+ oxidoreductase, EC 1.1.1.100
   H+ + NADPH + 3-Oxooctodecanoyl-ACP ⇌ NADP + 3-Hydroxyoctodecanoyl-ACP  (cytosol)

60. acyl-[acyl-carrier-protein]:NAD+ oxidoreductase, EC 1.3.1.9
   H+ + NADH + trans-2,3-Dehydroacyl-[acyl-carrier protein] → NAD + Acyl-[acyl-carrier protein]  (cytosol)
   Genes: NZ_CP072024_1_1827

61. Acyl-[acyl-carrier protein]:NADP+ oxidoreductase (A-specific), EC 1.3.1.10, 1.3.1.104, 1.3.1.39
   H+ + NADPH + trans-2,3-Dehydroacyl-[acyl-carrier protein] → NADP + Acyl-[acyl-carrier protein]  (cytosol)
   Genes: NZ_CP072024_1_1827

62. (3R)-3-Hydroxypalmitoyl-[acyl-carrier protein] hydro-lyase, EC 4.2.1.59
   R-3-hydroxypalmitoyl-acyl-carrierprotein- ⇌ H2O + 2-Hexadecenoyl-[acyl-carrier protein]  (cytosol)
   Genes: NZ_CP072024_1_2092

63. rxn07579, EC 1.3.1.9
   H+ + NADH + (2E)-Octadecenoyl-[acp] → NAD + Stearoyl-[acyl-carrier protein]  (cytosol)
   Genes: NZ_CP072024_1_1827

64. 3-oxoacyl-[acyl-carrier-protein] synthase (n-C12:1), EC 2.3.1.179, 2.3.1.41
   H+ + Malonyl-acyl-carrierprotein- + cis-dec-3-enoyl-[acyl-carrier protein] → CO2 + ACP + 3-oxo-cis-dodec-5-enoyl-[acyl-carrier protein]  (cytosol)
   Genes: NZ_CP072024_1_376

65. 3-oxoacyl-[acyl-carrier-protein] reductase (n-C12:1), EC 1.1.1.100
   H+ + NADPH + 3-oxo-cis-dodec-5-enoyl-[acyl-carrier protein] ⇌ NADP + (R)-3-hydroxy-cis-dodec-5-enoyl-[acyl-carrier protein]  (cytosol)

66. 3-hydroxyacyl-[acyl-carrier-protein] dehydratase (n-C12:1), EC 4.2.1.59
   (R)-3-hydroxy-cis-dodec-5-enoyl-[acyl-carrier protein] → H2O + trans-3-cis-5-dodecenoyl-[acyl-carrier protein]  (cytosol)
   Genes: NZ_CP072024_1_2092

67. enoyl-[acyl-carrier-protein] reductase (NADH) (n-C12:1), EC 1.3.1.9
   H+ + NADH + trans-3-cis-5-dodecenoyl-[acyl-carrier protein] ⇌ NAD + cis-dodec-5-enoyl-[acyl-carrier protein]  (cytosol)
   Genes: NZ_CP072024_1_1827

68. 3-oxoacyl-[acyl-carrier-protein] synthase (n-C14:1), EC 2.3.1.179, 2.3.1.41
   H+ + Malonyl-acyl-carrierprotein- + cis-dodec-5-enoyl-[acyl-carrier protein] → CO2 + ACP + 3-oxo-cis-myristol-7-eoyl-[acyl-carrier protein]  (cytosol)
   Genes: NZ_CP072024_1_376

69. 3-oxoacyl-[acyl-carrier-protein] reductase (n-C14:1), EC 1.1.1.100
   H+ + NADPH + 3-oxo-cis-myristol-7-eoyl-[acyl-carrier protein] ⇌ NADP + (R)-3-hydroxy-cis-myristol-7-eoyl-[acyl-carrier protein]  (cytosol)

70. 3-hydroxyacyl-[acyl-carrier-protein] dehydratase (n-C14:1), EC 4.2.1.59
   (R)-3-hydroxy-cis-myristol-7-eoyl-[acyl-carrier protein] → H2O + trans-3-cis-7-myristoleoyl-[acyl-carrier protein]  (cytosol)
   Genes: NZ_CP072024_1_2092

71. enoyl-[acyl-carrier-protein] reductase (NADH) (n-C14:1), EC 1.3.1.9
   H+ + NADH + trans-3-cis-7-myristoleoyl-[acyl-carrier protein] ⇌ NAD + Tetradecenoyl-ACP  (cytosol)
   Genes: NZ_CP072024_1_1827

72. 3-oxoacyl-[acyl-carrier-protein] synthase (n-C16:1), EC 2.3.1.179, 2.3.1.41
   H+ + Malonyl-acyl-carrierprotein- + Tetradecenoyl-ACP → CO2 + ACP + 3-oxo-cis-palm-9-eoyl-[acyl-carrier protein]  (cytosol)
   Genes: NZ_CP072024_1_376

73. 3-oxoacyl-[acyl-carrier-protein] reductase (n-C16:1), EC 1.1.1.100
   H+ + NADPH + 3-oxo-cis-palm-9-eoyl-[acyl-carrier protein] ⇌ NADP + (R)-3-hydroxy-cis-palm-9-eoyl-[acyl-carrier protein]  (cytosol)

74. 3-hydroxyacyl-[acyl-carrier-protein] dehydratase (n-C16:1), EC 4.2.1.59
   (R)-3-hydroxy-cis-palm-9-eoyl-[acyl-carrier protein] → H2O + trans-3-cis-9-palmitoleoyl-[acyl-carrier protein]  (cytosol)
   Genes: NZ_CP072024_1_2092

75. enoyl-[acyl-carrier-protein] reductase (NADH) (n-C16:1), EC 1.3.1.9
   H+ + NADH + trans-3-cis-9-palmitoleoyl-[acyl-carrier protein] ⇌ NAD + Hexadecenoyl-ACP  (cytosol)
   Genes: NZ_CP072024_1_1827

76. 3-oxoacyl-[acyl-carrier-protein] synthase (n-C18:1), EC 2.3.1.179, 2.3.1.41
   H+ + Malonyl-acyl-carrierprotein- + Hexadecenoyl-ACP → CO2 + ACP + 3-oxo-cis-vacc-11-enoyl-[acyl-carrier protein]  (cytosol)
   Genes: NZ_CP072024_1_376

77. 3-oxoacyl-[acyl-carrier-protein] reductase (n-C18:1), EC 1.1.1.100
   H+ + NADPH + 3-oxo-cis-vacc-11-enoyl-[acyl-carrier protein] ⇌ NADP + (R)-3-hydroxy-cis-vacc-11-enoyl-[acyl-carrier protein]  (cytosol)

78. 3-hydroxyacyl-[acyl-carrier-protein] dehydratase (n-C18:1), EC 4.2.1.59
   (R)-3-hydroxy-cis-vacc-11-enoyl-[acyl-carrier protein] → H2O + trans-3-cis-11-vacceoyl-[acyl-carrier protein]  (cytosol)
   Genes: NZ_CP072024_1_2092

79. enoyl-[acyl-carrier-protein] reductase (NADH) (n-C18:1), EC 1.3.1.9
   H+ + NADH + trans-3-cis-11-vacceoyl-[acyl-carrier protein] ⇌ NAD + Octadecenoyl-ACP  (cytosol)
   Genes: NZ_CP072024_1_1827

80. enoyl-[acyl-carrier-protein] reductase (NADPH) (n-C18:1), EC 1.3.1.10, 1.3.1.104, 1.3.1.39
   H+ + NADPH + trans-3-cis-11-vacceoyl-[acyl-carrier protein] ⇌ NADP + Octadecenoyl-ACP  (cytosol)
   Genes: NZ_CP072024_1_1827

81. enoyl-[acyl-carrier-protein] reductase (NADPH) (n-C16:1), EC 1.3.1.10, 1.3.1.104, 1.3.1.39
   H+ + NADPH + trans-3-cis-9-palmitoleoyl-[acyl-carrier protein] ⇌ NADP + Hexadecenoyl-ACP  (cytosol)
   Genes: NZ_CP072024_1_1827

82. enoyl-[acyl-carrier-protein] reductase (NADPH) (n-C14:1), EC 1.3.1.10, 1.3.1.104, 1.3.1.39
   H+ + NADPH + trans-3-cis-7-myristoleoyl-[acyl-carrier protein] ⇌ NADP + Tetradecenoyl-ACP  (cytosol)
   Genes: NZ_CP072024_1_1827

83. enoyl-[acyl-carrier-protein] reductase (NADPH) (n-C12:1), EC 1.3.1.10, 1.3.1.104, 1.3.1.39
   H+ + NADPH + trans-3-cis-5-dodecenoyl-[acyl-carrier protein] ⇌ NADP + cis-dodec-5-enoyl-[acyl-carrier protein]  (cytosol)
   Genes: NZ_CP072024_1_1827

84. b-ketoacyl synthetase (Iso-C14:0), EC 2.3.1.179, 2.3.1.41
   12 H+ + 8 NADPH + 4 Malonyl-acyl-carrierprotein- + Iso-C6:0 ACP → 4 H2O + 4 CO2 + 8 NADP + 4 ACP + Iso-C14:0 ACP  (cytosol)
   Genes: NZ_CP072024_1_376

85. b-ketoacyl synthetase (Iso-C15:0), EC 2.3.1.179, 2.3.1.41
   12 H+ + 8 NADPH + 4 Malonyl-acyl-carrierprotein- + Iso-C7:0 ACP → 4 H2O + 4 CO2 + 8 NADP + 4 ACP + iso-C15:0 ACP  (cytosol)
   Genes: NZ_CP072024_1_376

86. b-ketoacyl synthetase (C15:0), EC 2.3.1.179, 2.3.1.41
   15 H+ + 10 NADPH + 5 Malonyl-acyl-carrierprotein- + Fatty Acid (n-C5:0 ACP) → 5 H2O + 5 CO2 + 10 NADP + 5 ACP + pentadecanoyl-ACP (n-C15:0ACP)  (cytosol)
   Genes: NZ_CP072024_1_376

87. b-ketoacyl synthetase (Iso-C16:0), EC 2.3.1.179, 2.3.1.41
   15 H+ + 10 NADPH + 5 Malonyl-acyl-carrierprotein- + Iso-C6:0 ACP → 5 H2O + 5 CO2 + 10 NADP + 5 ACP + Iso-C16:0 ACP  (cytosol)
   Genes: NZ_CP072024_1_376

88. b-ketoacyl synthetase (C17:0), EC 2.3.1.179, 2.3.1.41
   18 H+ + 12 NADPH + 6 Malonyl-acyl-carrierprotein- + Fatty Acid (n-C5:0 ACP) → 6 H2O + 6 CO2 + 12 NADP + 6 ACP + heptadecanoyl-ACP (n-C17:0ACP)  (cytosol)
   Genes: NZ_CP072024_1_376

Subsystem: fatty acid elongation -- saturated